Gut microbiome atlas model msp_1820: Streptomycin biosynthesis
Organism: Clostridium sp. CL-2 (metagenomic species pangenome msp_1820)
6 reactions.
The model file names no subsystems; reactions are grouped by the subsystem or pathway that their identifiers have in BiGG, VMH, KEGG or MetaCyc, so a group may be only a fragment of its pathway.

reaction | equation | compartment | EC | gene rule | PMID
ATP:D-glucose 6-phosphotransferase | ATP + D-Glucose -> ADP + D-glucose-6-phosphate | cytosol | 2.7.1.1, 2.7.1.2 | - | -
myo-Inositol:NAD+ 2-oxidoreductase | NADH + H+ + 2-Inosose -> NAD + L-Inositol | cytosol | 1.1.1.18 | - | -
1D-myo-Inositol 3-phosphate phosphahydrolase | H2O + Inositol 3-phosphate -> Phosphate + H+ + L-Inositol | cytosol | 3.1.3.25 | - | -
dTTP:alpha-D-glucose-1-phosphate thymidylyltransferase | Glucose-1-phosphate + TTP <-> PPi + dTDPglucose | cytosol | 2.7.7.24, 2.7.7.33 | - | -
dTDP-4-dehydro-6-deoxy-D-glucose 3,5-epimerase | dTDP-4-oxo-6-deoxy-D-glucose <-> dTDP-4-oxo-L-rhamnose | cytosol | 5.1.3.13 | - | -
dTDP-6-deoxy-L-mannose:NADP+ 4-oxidoreductase | NADPH + H+ + dTDP-4-oxo-L-rhamnose -> NADP + dTDP-rhamnose | cytosol | 1.1.1.133 | - | -